Fructose and mannose metabolism in Synechocystis sp. PCC 6803
Subsystem of data_sd07_AG (SysBioInra/RBApy), a genome-scale metabolic model of Synechocystis sp. PCC 6803. It holds 8 reactions and 12 genes.

- D-Fructose 1-phosphate <=> D-Glyceraldehyde + Dihydroxyacetone phosphate in the cytosplasm. D-Fructose 1-phosphate D-glyceraldehyde-3-phosphate-lyase (EC 4.1.2.13), encoded by sll0018.
- ATP + D-Fructose => ADP + H+ + D-Fructose 6-phosphate in the cytosplasm. D-fructokinase // D-fructose(D-mannose)kinase // fructokinase // fructokinase (phosphorylating) (EC 2.7.1.1), encoded by slr1448.
- D-Mannose 6-phosphate <=> D-Fructose 6-phosphate in the cytosplasm. mannose-6-phosphate isomerase (EC 5.4.2.8), encoded by Slr0493.
- H+ + GTP + D-Mannose 1-phosphate => Diphosphate + GDP-D-mannose in the cytosplasm. mannose-1-phosphate guanylyltransferase (EC 2.7.7.13), encoded by (sll1496) or (sll1558).
- GDP-D-mannose => H2O + GDP-4-dehydro-6-deoxy-D-mannose in the cytosplasm. GDP-D-mannose dehydratase (EC 4.2.1.47), encoded by sll1212 or slr1072.
- H+ + NADPH + GDP-4-dehydro-6-deoxy-D-mannose => NADP+ + GDP-L-fucose in the cytosplasm. GDP-L-fucose synthase (EC 1.1.1.271), encoded by sll1213.
- H+ + GDP + D-Mannose 1-phosphate => Phosphate + GDP-D-mannose in the cytosplasm. mannose-1-phosphate guanylyltransferase(GDP) (EC 2.7.7.22), encoded by sll1370 or slr0493 or slr2074.
- D-Mannose 1-phosphate <=> D-Mannose 6-phosphate in the cytosplasm. phosphomannomutase (EC 5.4.2.8), encoded by sll1496 or slr1334.

Genes: sll0018, sll1213, sll1212, slr1072, slr1448, sll1496, sll1558, sll1370, slr0493, slr2074, Slr0493, slr1334